Transport in Corynebacterium epidermidicanis
Subsystem of KBase model GCF_001021025.1, a genome-scale metabolic model of Corynebacterium epidermidicanis. It holds 56 reactions and 36 genes.
The model file names no subsystems; reactions are grouped by the subsystem or pathway that their identifiers have in BiGG, VMH, KEGG or MetaCyc, so a group may be only a fragment of its pathway.

reaction | equation | compartment | EC | gene rule | PMID
L-methionine R-oxide transport via ABC system | H2O [cytosol] + ATP [cytosol] + L-methionine R-oxide [extracellular space] -> ADP [cytosol] + Phosphate [cytosol] + H+ [cytosol] + L-methionine R-oxide [cytosol] | several | - | CEPID_RS02495 and CEPID_RS02485 | -
Lead (Pb+2) ABC transporter | H2O [cytosol] + ATP [cytosol] + Pb [cytosol] -> ADP [cytosol] + Phosphate [cytosol] + H+ [cytosol] + Pb [extracellular space] | several | - | CEPID_RS00285 and CEPID_RS03835 | -
oligopeptide-transporting ATPase | H2O [cytosol] + ATP [cytosol] + L-alanylglycine [extracellular space] -> ADP [cytosol] + Phosphate [cytosol] + H+ [cytosol] + L-alanylglycine [cytosol] | several | 3.6.3.23, 3.A.1.5.- | CEPID_RS07640 or CEPID_RS07635 or CEPID_RS09710 or CEPID_RS08730 or (CEPID_RS07645 and CEPID_RS06815) | -
Dipeptide transport via ABC system (ala-thr) | H2O [cytosol] + ATP [cytosol] + ala-L-Thr-L [extracellular space] -> ADP [cytosol] + Phosphate [cytosol] + H+ [cytosol] + ala-L-Thr-L [cytosol] | several | 3.A.1.5.- | CEPID_RS07640 or CEPID_RS07635 or CEPID_RS09710 or CEPID_RS08730 or (CEPID_RS07645 and CEPID_RS06815) | -
phosphate ABC transporter permease protein | PPi [cytosol] + H+ [cytosol] -> PPi [extracellular space] + H+ [extracellular space] | several | - | CEPID_RS02800 | -
Dipeptide transport via ABC system (ala-glu) | H2O [cytosol] + ATP [cytosol] + ala-L-glu-L [extracellular space] -> ADP [cytosol] + Phosphate [cytosol] + H+ [cytosol] + ala-L-glu-L [cytosol] | several | 3.A.1.5.- | CEPID_RS07640 or CEPID_RS07635 or CEPID_RS09710 or CEPID_RS08730 or (CEPID_RS07645 and CEPID_RS06815) | -
salicin transport via PEP:Pyr PTS | Phosphoenolpyruvate [cytosol] + Salicin [extracellular space] <-> Pyruvate [cytosol] + Salicin-6P [cytosol] | several | - | CEPID_RS07130 and CEPID_RS10420 | -
Branched chain amino acid:H+ symporter (Leucine) | H+ [extracellular space] + L-Leucine [extracellular space] <-> H+ [cytosol] + L-Leucine [cytosol] | several | - | CEPID_RS08715 | -
oligopeptide-transporting ATPase | H2O [cytosol] + ATP [cytosol] + Cys-Gly [extracellular space] -> ADP [cytosol] + Phosphate [cytosol] + H+ [cytosol] + Cys-Gly [cytosol] | several | 3.6.3.23, 3.A.1.5.- | CEPID_RS07640 or CEPID_RS07635 or CEPID_RS09710 or CEPID_RS08730 or (CEPID_RS07645 and CEPID_RS06815) | -
transport of (r)-3-hydroxybutanoate [extraorganism-cytosol](passive) | (R)-3-Hydroxybutanoate [extracellular space] <-> (R)-3-Hydroxybutanoate [cytosol] | several | - | CEPID_RS01975 | -
Ammonia transport via diffusion | NH3 [extracellular space] <-> NH3 [cytosol] | several | - | CEPID_RS07690 | -
oligopeptide-transporting ATPase | H2O [cytosol] + ATP [cytosol] + Gly-Met [extracellular space] -> ADP [cytosol] + Phosphate [cytosol] + H+ [cytosol] + Gly-Met [cytosol] | several | 3.6.3.23, 3.A.1.5.- | CEPID_RS07640 or CEPID_RS07635 or CEPID_RS09710 or CEPID_RS08730 or (CEPID_RS07645 and CEPID_RS06815) | -
cytochrome oxidase bo3 (ubiquinol-8: 2.5 protons) | 0.5 O2 [cytosol] + 2.5 H+ [cytosol] + Ubiquinol-8 [cytosol] -> H2O [cytosol] + 2.5 H+ [extracellular space] + Ubiquinone-8 [cytosol] | several | - | CEPID_RS10870 or (CEPID_RS08185 and CEPID_RS08190) | -
oligopeptide-transporting ATPase | H2O [cytosol] + ATP [cytosol] + ala-L-asp-L [extracellular space] -> ADP [cytosol] + Phosphate [cytosol] + H+ [cytosol] + ala-L-asp-L [cytosol] | several | 3.6.3.23, 3.A.1.5.- | CEPID_RS07640 or CEPID_RS07635 or CEPID_RS09710 or CEPID_RS08730 or (CEPID_RS07645 and CEPID_RS06815) | -
Branched chain amino acid:H+ symporter (Isoleucine) | H+ [extracellular space] + L-Isoleucine [extracellular space] <-> H+ [cytosol] + L-Isoleucine [cytosol] | several | - | CEPID_RS08715 | -
Gly-Phe ABC transporters | H2O [cytosol] + ATP [cytosol] + Gly-Phe [extracellular space] -> ADP [cytosol] + Phosphate [cytosol] + H+ [cytosol] + Gly-Phe [cytosol] | several | 3.A.1.5.- | CEPID_RS07640 or CEPID_RS07635 or CEPID_RS09710 or CEPID_RS08730 or (CEPID_RS07645 and CEPID_RS06815) | -
SERt2 | L-Serine [extracellular space] + H+ [extracellular space] <-> L-Serine [cytosol] + H+ [cytosol] | several | 2.A.42.-.- | CEPID_RS06610 | -
Gly-Cys ABC transporters | H2O [cytosol] + ATP [cytosol] + Gly-Cys [extracellular space] -> ADP [cytosol] + Phosphate [cytosol] + H+ [cytosol] + Gly-Cys [cytosol] | several | 3.A.1.5.- | CEPID_RS07640 or CEPID_RS07635 or CEPID_RS09710 or CEPID_RS08730 or (CEPID_RS07645 and CEPID_RS06815) | -
oligopeptide-transporting ATPase | H2O [cytosol] + ATP [cytosol] + Gly-Gln [extracellular space] -> ADP [cytosol] + Phosphate [cytosol] + H+ [cytosol] + Gly-Gln [cytosol] | several | 3.6.3.23, 3.A.1.5.- | CEPID_RS07640 or CEPID_RS07635 or CEPID_RS09710 or CEPID_RS08730 or (CEPID_RS07645 and CEPID_RS06815) | -
iron (III) dicitrate transport via ABC system | H2O [cytosol] + ATP [cytosol] + 2 Citrate [extracellular space] + fe3 [extracellular space] -> ADP [cytosol] + Phosphate [cytosol] + H+ [cytosol] + 2 Citrate [cytosol] + fe3 [cytosol] | several | - | CEPID_RS10165 | -
glycine reversible transport via sodium symport | Glycine [extracellular space] + Na+ [extracellular space] <-> Glycine [cytosol] + Na+ [cytosol] | several | - | CEPID_RS08995 | -
Inorganic phosphate transporter | Phosphate [cytosol] + H+ [cytosol] -> Phosphate [extracellular space] + H+ [extracellular space] | several | 2.A.20.-.- | CEPID_RS02800 | -
ZN2t4 | Zn2+ [cytosol] + H+ [extracellular space] + K+ [extracellular space] <-> Zn2+ [extracellular space] + H+ [cytosol] + K+ [cytosol] | several | - | CEPID_RS00110 | -
L-tryptophan transport in via proton symport | L-Tryptophan [extracellular space] + H+ [extracellular space] <-> L-Tryptophan [cytosol] + H+ [cytosol] | several | 2.A.3.1.- | CEPID_RS08895 | -
Gly-Try ABC transporters | H2O [cytosol] + ATP [cytosol] + Gly-Tyr [extracellular space] -> ADP [cytosol] + Phosphate [cytosol] + H+ [cytosol] + Gly-Tyr [cytosol] | several | 3.A.1.5.- | CEPID_RS07640 or CEPID_RS07635 or CEPID_RS09710 or CEPID_RS08730 or (CEPID_RS07645 and CEPID_RS06815) | -
cobalt transport in/out via permease (no H+) | Co2+ [cytosol] <-> Co2+ [extracellular space] | several | - | CEPID_RS04630 | -
L-methionine S-oxide transport via ABC system | H2O [cytosol] + ATP [cytosol] + L-Methionine S-oxide [extracellular space] -> ADP [cytosol] + Phosphate [cytosol] + H+ [cytosol] + L-Methionine S-oxide [cytosol] | several | - | CEPID_RS02495 and CEPID_RS02485 | -
oligopeptide-transporting ATPase | H2O [cytosol] + ATP [cytosol] + Ala-Leu [extracellular space] -> ADP [cytosol] + Phosphate [cytosol] + H+ [cytosol] + Ala-Leu [cytosol] | several | 3.6.3.23, 3.A.1.5.- | CEPID_RS07640 or CEPID_RS07635 or CEPID_RS09710 or CEPID_RS08730 or (CEPID_RS07645 and CEPID_RS06815) | -
cadminum transport out via antiport | H+ [extracellular space] + K+ [extracellular space] + Cd2+ [cytosol] <-> H+ [cytosol] + K+ [cytosol] + Cd2+ [extracellular space] | several | - | CEPID_RS00110 | -
oligopeptide-transporting ATPase | H2O [cytosol] + ATP [cytosol] + gly-asp-L [extracellular space] -> ADP [cytosol] + Phosphate [cytosol] + H+ [cytosol] + gly-asp-L [cytosol] | several | 3.6.3.23 | CEPID_RS07640 or CEPID_RS07635 or CEPID_RS09710 or CEPID_RS08730 or (CEPID_RS07645 and CEPID_RS06815) | -
Fe(III)dicitrate-ABC transport | H2O [cytosol] + ATP [cytosol] + Fe(III)dicitrate [extracellular space] -> ADP [cytosol] + Phosphate [cytosol] + H+ [cytosol] + Fe(III)dicitrate [cytosol] | several | 3.6.3.34, 7.2.2.r | CEPID_RS10165 | -
Hypoxanthine ion-coupled transport | H+ [extracellular space] + HYXN [extracellular space] <-> H+ [cytosol] + HYXN [cytosol] | several | - | CEPID_RS03515 | -
Dipeptide transport via ABC system (gly-pro-L) | H2O [cytosol] + ATP [cytosol] + gly-pro-L [extracellular space] -> ADP [cytosol] + Phosphate [cytosol] + H+ [cytosol] + gly-pro-L [cytosol] | several | 3.A.1.5.- | CEPID_RS07640 or CEPID_RS07635 or CEPID_RS09710 or CEPID_RS08730 or (CEPID_RS07645 and CEPID_RS06815) | -
cytochrome-c oxidase (H+/e- = 2) | 0.5 O2 [cytosol] + 6 H+ [cytosol] + 2 Cytochrome c2+ [cytosol] <-> H2O [cytosol] + 4 H+ [extracellular space] + 2 Cytochrome c3+ [cytosol] | several | 1.9.3.1 | CEPID_RS09840 and CEPID_RS08210 and CEPID_RS08200 and CEPID_RS08875 | -
Gly-Leu ABC transporters | H2O [cytosol] + ATP [cytosol] + Gly-Leu [extracellular space] -> ADP [cytosol] + Phosphate [cytosol] + H+ [cytosol] + Gly-Leu [cytosol] | several | 3.A.1.5.- | CEPID_RS07640 or CEPID_RS07635 or CEPID_RS09710 or CEPID_RS08730 or (CEPID_RS07645 and CEPID_RS06815) | -
TYRt6 | H+ [extracellular space] + L-Tyrosine [extracellular space] <-> H+ [cytosol] + L-Tyrosine [cytosol] | several | 2.A.3.1.- | CEPID_RS08895 | -
Biotin ABC transporter | H2O [cytosol] + ATP [cytosol] + BIOT [extracellular space] -> ADP [cytosol] + Phosphate [cytosol] + H+ [cytosol] + BIOT [cytosol] | several | - | CEPID_RS07240 | -
ABC-type manganese permease complex | H2O [cytosol] + ATP [cytosol] + Mn2+ [extracellular space] -> ADP [cytosol] + Phosphate [cytosol] + Mn2+ [cytosol] + H+ [cytosol] | several | 3.6.3.35, 3.A.1.15.-, 7.2.2.c | CEPID_RS10990 | -
O2 transport via diffusion | O2 [extracellular space] <-> O2 [cytosol] | several | - | - | -
choline transport via proton symport | H+ [extracellular space] + Choline [extracellular space] <-> H+ [cytosol] + Choline [cytosol] | several | - | CEPID_RS03935 | -
Dipeptide transport via ABC system (gly-glu) | H2O [cytosol] + ATP [cytosol] + gly-glu-L [extracellular space] -> ADP [cytosol] + Phosphate [cytosol] + H+ [cytosol] + gly-glu-L [cytosol] | several | - | CEPID_RS07640 or CEPID_RS07635 or CEPID_RS09710 or CEPID_RS08730 or (CEPID_RS07645 and CEPID_RS06815) | -
L-valine transport in via proton symport | H+ [extracellular space] + L-Valine [extracellular space] <-> H+ [cytosol] + L-Valine [cytosol] | several | - | CEPID_RS08715 | -
oligopeptide-transporting ATPase | H2O [cytosol] + ATP [cytosol] + Ala-Gln [extracellular space] -> ADP [cytosol] + Phosphate [cytosol] + H+ [cytosol] + Ala-Gln [cytosol] | several | 3.6.3.23, 3.A.1.5.- | CEPID_RS07640 or CEPID_RS07635 or CEPID_RS09710 or CEPID_RS08730 or (CEPID_RS07645 and CEPID_RS06815) | -
Uracil permease | H+ [extracellular space] + Uracil [extracellular space] <-> H+ [cytosol] + Uracil [cytosol] | several | 2.A.40.-.- | CEPID_RS07155 | -
Dipeptide transport via ABC system (met-ala) | H2O [cytosol] + ATP [cytosol] + met-L-ala-L [extracellular space] -> ADP [cytosol] + Phosphate [cytosol] + H+ [cytosol] + met-L-ala-L [cytosol] | several | 3.A.1.5.- | CEPID_RS07640 or CEPID_RS07635 or CEPID_RS09710 or CEPID_RS08730 or (CEPID_RS07645 and CEPID_RS06815) | -
Dipeptide transport via ABC system (gly-asn) | H2O [cytosol] + ATP [cytosol] + gly-asn-L [extracellular space] -> ADP [cytosol] + Phosphate [cytosol] + H+ [cytosol] + gly-asn-L [cytosol] | several | 3.A.1.5.- | CEPID_RS07640 or CEPID_RS07635 or CEPID_RS09710 or CEPID_RS08730 or (CEPID_RS07645 and CEPID_RS06815) | -
oligopeptide-transporting ATPase | H2O [cytosol] + ATP [cytosol] + Ala-His [extracellular space] -> ADP [cytosol] + Phosphate [cytosol] + H+ [cytosol] + Ala-His [cytosol] | several | 3.6.3.23, 3.A.1.5.- | CEPID_RS07640 or CEPID_RS07635 or CEPID_RS09710 or CEPID_RS08730 or (CEPID_RS07645 and CEPID_RS06815) | -
PHEt6 | L-Phenylalanine [extracellular space] + H+ [extracellular space] <-> L-Phenylalanine [cytosol] + H+ [cytosol] | several | 2.A.3.1.- | CEPID_RS08895 | -
CO2 transporter via diffusion | CO2 [extracellular space] <-> CO2 [cytosol] | several | - | - | -
chlorideion transport out via diffusion | Cl- [extracellular space] -> Cl- [cytosol] | several | - | - | -
Copper transport via ABC system | H2O [cytosol] + ATP [cytosol] + Cu2+ [extracellular space] -> ADP [cytosol] + Phosphate [cytosol] + Cu2+ [cytosol] + H+ [cytosol] | several | - | CEPID_RS00285 and CEPID_RS10720 and CEPID_RS03835 | -
Copper-transporting ATPase | H2O [cytosol] + ATP [cytosol] + Cu2+ [cytosol] -> ADP [cytosol] + Phosphate [cytosol] + Cu2+ [extracellular space] + H+ [cytosol] | several | 3.6.3.-, 3.6.3.4, 3.A.3.-.- | CEPID_RS10720 and CEPID_RS03835 and CEPID_RS00285 | -
Mg2+-importing ATPase | H2O [cytosol] + ATP [cytosol] + Mg [extracellular space] -> ADP [cytosol] + Phosphate [cytosol] + H+ [cytosol] + Mg [cytosol] | several | 3.6.3.2, 7.2.2.m | - | -
magnesium transport in/out via permease (no H+) | Mg [cytosol] <-> Mg [extracellular space] | several | 1.A.35.-.- | CEPID_RS04630 | -
EX_pro_L_e | L-Proline [cytosol] <-> L-Proline [extracellular space] | several | - | CEPID_RS11800 | -
L-proline transport in via proton symport | H+ [extracellular space] + L-Proline [extracellular space] <-> H+ [cytosol] + L-Proline [cytosol] | several | - | CEPID_RS11800 | -

Genes: CEPID_RS02495, CEPID_RS02485, CEPID_RS00285, CEPID_RS03835, CEPID_RS07640, CEPID_RS07635, CEPID_RS09710, CEPID_RS08730, CEPID_RS07645, CEPID_RS06815, CEPID_RS02800, CEPID_RS07130, CEPID_RS10420, CEPID_RS10720, CEPID_RS08715, CEPID_RS01975, CEPID_RS07690, CEPID_RS10870, CEPID_RS08185, CEPID_RS08190, CEPID_RS06610, CEPID_RS10165, CEPID_RS08995, CEPID_RS00110, CEPID_RS08895, CEPID_RS11800, CEPID_RS04630, CEPID_RS03515, CEPID_RS09840, CEPID_RS08210, CEPID_RS08200, CEPID_RS08875, CEPID_RS07240, CEPID_RS10990, CEPID_RS03935, CEPID_RS07155